Sphingomonas_sp__MAG_01__testmultiplegenomes_RAST_fbamodel_SEED_model (TheMEMOLab/SalmonMicrobialGenomeAtlas_SMGA): Galactose metabolism
Organism: Sphingomonas sp.
10 reactions and 11 genes.
The model file names no subsystems; reactions are grouped by the subsystem or pathway that their identifiers have in BiGG, VMH, KEGG or MetaCyc, so a group may be only a fragment of its pathway.

- UDP-glucose <=> UDP-galactose in the cytosol_0. UDPglucose 4-epimerase (EC 5.1.3.2), encoded by Sphingomonas_sp._MAG_01__testmultiplegenomes.RAST.CDS.2080 or Sphingomonas_sp._MAG_01__testmultiplegenomes.RAST.CDS.2010 or Sphingomonas_sp._MAG_01__testmultiplegenomes.RAST.CDS.2138.
- UDP-galactose <=> UDP-D-galacto-1,4-furanose in the cytosol_0. UDP-D-galactopyranose furanomutase (EC 5.4.99.9), encoded by Sphingomonas_sp._MAG_01__testmultiplegenomes.RAST.CDS.899.
- ATP + 2-Dehydro-3-deoxy-D-galactonate => ADP + H+ + 2-Dehydro-3-deoxy-D-galactonate 6-phosphate in the cytosol_0. ATP:2-dehydro-3-deoxy-galactonokinase (EC 2.7.1.178, 2.7.1.58), encoded by Sphingomonas_sp._MAG_01__testmultiplegenomes.RAST.CDS.1430.
- 2-Dehydro-3-deoxy-D-galactonate 6-phosphate <=> Pyruvate + Glyceraldehyde3-phosphate in the cytosol_0. 2 dehydro 3 deoxy D galactonate 6 phosphate D glyceraldehyde 3 phosphate lyase pyruvate forming (EC 4.1.2.21, 4.1.2.55), encoded by Sphingomonas_sp._MAG_01__testmultiplegenomes.RAST.CDS.1431.
- H2O + N-Acetyl-D-galactosamine 6-phosphate <=> Acetate + D-Galactosamine 6-phosphate in the cytosol_0. N-Acetyl-D-galactosamine 6-phosphate amidohydrolase (EC 3.5.1.25), encoded by Sphingomonas_sp._MAG_01__testmultiplegenomes.RAST.CDS.613.
- H2O + Stachyose => Galactose + Melitose in the cytosol_0. a-galactosidase (stachyose) (EC 3.2.1.22), encoded by Sphingomonas_sp._MAG_01__testmultiplegenomes.RAST.CDS.3737 or Sphingomonas_sp._MAG_01__testmultiplegenomes.RAST.CDS.586 or Sphingomonas_sp._MAG_01__testmultiplegenomes.RAST.CDS.2753.
- H2O + Melibiose <=> D-Glucose + Galactose in the cytosol_0. melibiose galactohydrolase (EC 3.2.1.22), encoded by Sphingomonas_sp._MAG_01__testmultiplegenomes.RAST.CDS.2753 or Sphingomonas_sp._MAG_01__testmultiplegenomes.RAST.CDS.586 or Sphingomonas_sp._MAG_01__testmultiplegenomes.RAST.CDS.3737.
- NAD + Galactose <=> NADH + H+ + D-Galactono-1,4-lactone in the cytosol_0. D-Galactose:NAD+ 1-oxidoreductase (EC 1.1.1.48), encoded by Sphingomonas_sp._MAG_01__testmultiplegenomes.RAST.CDS.1433.
- H2O + Melitose => Sucrose + Galactose in the cytosol_0. Raffinose galactohydrolase (EC 3.2.1.22), encoded by Sphingomonas_sp._MAG_01__testmultiplegenomes.RAST.CDS.2753 or Sphingomonas_sp._MAG_01__testmultiplegenomes.RAST.CDS.3737 or Sphingomonas_sp._MAG_01__testmultiplegenomes.RAST.CDS.586.
- H2O + Manninotriose => Galactose + Melibiose in the cytosol_0. rxn03838 (EC 3.2.1.22), encoded by Sphingomonas_sp._MAG_01__testmultiplegenomes.RAST.CDS.586 or Sphingomonas_sp._MAG_01__testmultiplegenomes.RAST.CDS.3737 or Sphingomonas_sp._MAG_01__testmultiplegenomes.RAST.CDS.2753.